Metabolism of lipids (systemsomicslab/MSLipidMapper): genome-scale metabolic model of an organism or community that the file does not name
File lipid-pathway.sbml in the GitHub repository systemsomicslab/MSLipidMapper.
This event has been computationally inferred from an event that has been demonstrated in another species.The inference is based on the homology mapping from PANTHER. Briefly, reactions for which all involved PhysicalEntities (in input, output and catalyst) have a mapped orthologue/paralogue (for complexes at least 75% of components must have a mapping) are inferred to the other species. High level events are also inferred for these events to allow for easier navigation.More details and caveats of the event inference in Reactome. For details on PANTHER see also: http://www.pantherdb.org/about.jsp

The model has 112 reactions, 289 metabolites and 0 genes. Metabolites by compartment: cytosol 113, endoplasmic reticulum membrane 64, endoplasmic reticulum lumen 26, plasma membrane 23, Golgi membrane 18, mitochondrial matrix 15, extracellular region 11, nucleoplasm 5, early endosome membrane 5, mitochondrial inner membrane 4, cytoplasm 2, late endosome membrane 2, mitochondrial outer membrane 1.
The model file names no subsystems; reactions are grouped by the subsystem or pathway that their identifiers have in BiGG, VMH, KEGG or MetaCyc, so a group may be only a fragment of its pathway.

Subsystems (reactions, genes):
- Transport: 57, 0
- Reactions with no subsystem: 55, 0